Pentose phosphate pathway in Acinetobacter lwoffii ERR2221242
Subsystem of AGORA2 Acinetobacter lwoffii ERR2221242, a genome-scale metabolic model of Acinetobacter lwoffii ERR2221242, version 2.01. It holds 10 reactions and 7 genes.

1. Deoxyribokinase, EC 2.7.1.15
   ATP + 2-deoxy-D-ribose => 2-deoxy-D-ribose 5-phosphate(2-) + ADP + proton  (cytosol)
   Genes: ERR2221242.contigs.RAST.CDS.2753

2. Sedoheptulose 1,7-bisphosphate D-glyceraldehyde-3-phosphate-lyase, EC 4.1.2.13
   Sedoheptulose 1,7-bisphosphate <=> Dihydroxyacetone phosphate + D-Erythrose 4-phosphate  (cytosol)
   Genes: ERR2221242.contigs.RAST.CDS.2716

3. Transaldolase, EC 2.2.1.2
   Glyceraldehyde 3-phosphate + Sedoheptulose 7-phosphate <=> D-Erythrose 4-phosphate + D-Fructose 6-phosphate  (cytosol)
   Genes: ERR2221242.contigs.RAST.CDS.1864

4. Transketolase, EC 2.2.1.1
   D-Erythrose 4-phosphate + D-xylulose 5-phosphate(2-) <=> D-Fructose 6-phosphate + Glyceraldehyde 3-phosphate  (cytosol)
   Genes: ERR2221242.contigs.RAST.CDS.34

5. Transketolase, EC 2.2.1.1
   alpha-D-Ribose 5-phosphate + D-xylulose 5-phosphate(2-) <=> Glyceraldehyde 3-phosphate + Sedoheptulose 7-phosphate  (cytosol)
   Genes: ERR2221242.contigs.RAST.CDS.34

6. Glucose dehydrogenase (ubiquinone-8 as acceptor), periplasmatic
   D-glucose [periplasm] + Water [periplasm] + Ubiquinone-8 [cytosol] => D-gluconate [periplasm] + proton [periplasm] + Ubiquinol-8 [cytosol]

7. Ribokinase, EC 2.7.1.15
   ATP + D-ribose => ADP + proton + alpha-D-Ribose 5-phosphate  (cytosol)
   Genes: ERR2221242.contigs.RAST.CDS.2753

8. Phosphoribosylpyrophosphate Synthetase, EC 2.7.6.1
   ATP + alpha-D-Ribose 5-phosphate <=> AMP + proton + 5-Phospho-alpha-D-ribose 1-diphosphate  (cytosol)
   Genes: ERR2221242.contigs.RAST.CDS.3160

9. Ribose-5-Phosphate Isomerase, EC 5.3.1.6
   alpha-D-Ribose 5-phosphate <=> D-ribulose 5-phosphate(2-)  (cytosol)
   Genes: ERR2221242.contigs.RAST.CDS.2760

10. Ribulose 5-Phosphate 3-Epimerase, EC 5.1.3.1
   D-ribulose 5-phosphate(2-) <=> D-xylulose 5-phosphate(2-)  (cytosol)
   Genes: ERR2221242.contigs.RAST.CDS.2628

Genes: ERR2221242.contigs.RAST.CDS.2753, ERR2221242.contigs.RAST.CDS.2716, ERR2221242.contigs.RAST.CDS.3160, ERR2221242.contigs.RAST.CDS.2628, ERR2221242.contigs.RAST.CDS.2760, ERR2221242.contigs.RAST.CDS.1864, ERR2221242.contigs.RAST.CDS.34